One subsystem of Path2Models BMID000000142569, a genome-scale metabolic model of Streptococcus suis A7: 23 reactions and 14 genes.
The model assigns no subsystems; reactions are grouped by the KEGG pathway of their KEGG reaction, so a group may be only a fragment of its pathway. Arrows are two-way because the pipeline did not curate directions.

1. L-Glutamate:ammonia ligase (ADP-forming), EC 6.3.1.2
   H(+) + L-glutamine zwitterion + ADP + phosphate <=> NH4(+) + ATP + L-glutamate  (intracellular)
   Genes: SSUA7_0153

2. L-Glutamate:NADP+ oxidoreductase (deaminating), EC 1.4.1.13, 1.4.1.2, 1.4.1.3, 1.4.1.4
   H2O + NADP(+) + L-glutamate <=> H(+) + NH4(+) + 2-oxoglutarate + NADPH  (intracellular)
   Genes: SSUA7_0232

3. L-glutamate:NAD+ oxidoreductase (deaminating), EC 1.4.1.2, 1.4.1.3, 1.4.1.4
   H2O + NAD(+) + L-glutamate <=> H(+) + NADH(2-) + NH4(+) + 2-oxoglutarate  (intracellular)
   Genes: SSUA7_0232

4. L-Proline:NAD+ 5-oxidoreductase, EC 1.5.1.2, 1.5.99.8
   H(+) + H(+) + NADH(2-) + (S)-1-pyrroline-5-carboxylate <=> L-proline + NAD(+)  (intracellular)
   Genes: SSUA7_0514

5. trans-4-Hydroxy-L-proline:NAD+ 5-oxidoreductase, EC 1.5.1.12, 1.5.1.2
   H(+) + H(+) + NADH(2-) + 1-pyrroline-3-hydroxy-5-carboxylate <=> NAD(+) + trans-4-hydroxy-L-proline zwitterion  (intracellular)
   Genes: SSUA7_0514

6. trans-4-Hydroxy-L-proline:NADP+ 5-oxidoreductase, EC 1.5.1.12, 1.5.1.2
   H(+) + H(+) + NADPH + 1-pyrroline-3-hydroxy-5-carboxylate <=> NADP(+) + trans-4-hydroxy-L-proline zwitterion  (intracellular)
   Genes: SSUA7_0514

7. trans-4-Hydroxy-L-proline:(acceptor) oxidoreductase, EC 1.5.-.-, 1.5.1.12, 1.5.99.8
   H(+) + FADH2 + 1-pyrroline-3-hydroxy-5-carboxylate <=> trans-4-hydroxy-L-proline zwitterion + FAD  (intracellular)
   Genes: SSUA7_0514

8. L-Proline:NADP+ 5-oxidoreductase, EC 1.5.1.2
   2 H(+) + (S)-1-pyrroline-5-carboxylate + NADPH <=> L-proline + NADP(+)  (intracellular)
   Genes: SSUA7_0514

9. L-glutamate-5-semialdehyde:NADP+ 5-oxidoreductase (phosphorylating), EC 1.2.1.41
   H(+) + L-gamma-glutamyl phosphate(2-) + NADPH <=> L-glutamic 5-semialdehyde zwitterion + NADP(+) + phosphate  (intracellular)
   Genes: SSUA7_0513

10. L-Arginine,NADPH:oxygen oxidoreductase (nitric-oxide-forming), EC 1.14.13.165, 1.14.13.39
   4 H2O + 2 L-citrulline zwitterion + 2 nitric oxide + 3 NADP(+) <=> H(+) + 4 dioxygen + 3 NADPH + 2 L-argininium(1+)  (intracellular)
   Genes: SSUA7_0579

11. 2-(Nomega-L-arginino)succinate arginine-lyase (fumarate-forming), EC 4.3.2.1
   L-argininium(1+) + fumarate(2-) <=> (N(omega)-L-arginino)succinate(1-)  (intracellular)
   Genes: SSUA7_1838

12. L-Citrulline:L-aspartate ligase (AMP-forming), EC 6.3.4.5
   H(+) + diphosphate(3-) + AMP + (N(omega)-L-arginino)succinate(1-) <=> L-citrulline zwitterion + ATP + L-aspartate(1-)  (intracellular)
   Genes: SSUA7_1839

13. Carbamoyl-phosphate:L-ornithine carbamoyltransferase, EC 2.1.3.3
   H(+) + L-citrulline zwitterion + phosphate <=> L-ornithinium(1+) + carbamoyl phosphate(2-)  (intracellular)
   Genes: SSUA7_0581

14. ATP:carbamate phosphotransferase, EC 2.7.2.2
   2 H(+) + carbamoyl phosphate(2-) + ADP <=> CO(2) + NH4(+) + ATP  (intracellular)
   Genes: SSUA7_0582

15. Carbon-dioxide:ammonia ligase (ADP-forming,carbamate-phosphorylating), EC 6.3.4.16
   3 H(+) + carbamoyl phosphate(2-) + 2 ADP + phosphate <=> CO(2) + NH4(+) + H2O + 2 ATP  (intracellular)
   Genes: SSUA7_0582

16. 4-Guanidinobutanamide amidohydrolase, EC 3.5.1.4
   H2O + 4-guanidiniumylbutanamide(1+) <=> 4-guanidinobutanoic acid zwitterion + NH4(+)  (intracellular)
   Genes: SSUA7_0284

17. L-Arginine iminohydrolase, EC 3.5.3.15, 3.5.3.6
   H2O + L-argininium(1+) <=> NH4(+) + L-citrulline zwitterion  (intracellular)
   Genes: SSUA7_0579

18. L-Glutamine amidohydrolase, EC 1.4.1.13, 1.4.7.1, 3.5.1.2, 3.5.1.38, 4.3.3.6, 6.3.5.4, 6.3.5.5
   H2O + L-glutamine zwitterion <=> NH4(+) + L-glutamate  (intracellular)
   Genes: SSUA7_0153

19. ATP:L-glutamate 5-phosphotransferase, EC 2.7.2.11
   ATP + L-glutamate <=> L-gamma-glutamyl phosphate(2-) + ADP  (intracellular)
   Genes: SSUA7_0512

20. L-proline:(acceptor) oxidoreductase, EC 1.5.99.8
   H(+) + AH2 + (S)-1-pyrroline-5-carboxylate <=> L-proline + an oxidized electron acceptor  (intracellular)
   Genes: SSUA7_0514

21. D-4-Hydroxy-2-oxoglutarate glyoxylate-lyase, EC 4.1.1.3, 4.1.2.14, 4.1.3.16
   pyruvate + glyoxylate <=> D-4-hydroxy-2-oxoglutarate  (intracellular)
   Genes: SSUA7_1017 or SSUA7_1073

22. acetyl-CoA:putrescine N-acetyltransferase, EC 2.3.1.57
   H(+) + N-acetylputrescinium + CoA <=> putrescine + acetyl-CoA(4-)  (intracellular)
   Genes: SSUA7_0444

23. N-Acetylputrescine acetylhydrolase, EC 3.5.1.62
   putrescine + acetate <=> N-acetylputrescinium + H2O  (intracellular)
   Genes: SSUA7_0444

Genes: SSUA7_0582, SSUA7_1839, SSUA7_1838, SSUA7_0232, SSUA7_0153, SSUA7_0581, SSUA7_0514, SSUA7_1017, SSUA7_1073, SSUA7_0284, SSUA7_0512, SSUA7_0513, SSUA7_0444, SSUA7_0579

Subsystem: Arginine and proline metabolism